beta-Alanine metabolism in Fusobacterium nucleatum
Subsystem of 851.301 (emmamglass/Bacterial_Pathogens_GENRE_Database), a genome-scale metabolic model of Fusobacterium nucleatum. It holds 4 reactions and 4 genes.
The model file names no subsystems; reactions are grouped by the subsystem or pathway that their identifiers have in BiGG, VMH, KEGG or MetaCyc, so a group may be only a fragment of its pathway.
Gene identifiers with a prefix, such as fus:HMPREF0409_00729, appear to be sequence matches in KEGG and can belong to other species.

reaction | equation | compartment | EC | gene rule | PMID
rxn00346_c: L-Aspartate 1-Carboxy-Lyase (Beta-Alanine-Forming) | L-Aspartate + H+ → beta-Alanine + CO2 | cytosol | 4.1.1.11, 4.1.1.15 | fus:HMPREF0409_00729 | -
rxn31895_c: 3-aminopropanal:NAD+ oxidoreductase | 3-Aminopropanal + H2O + NAD ⇌ NADH + 2 H+ + beta-Alanine | cytosol | 1.2.1.-, 1.2.1.19, 1.2.1.3 | fhw:RN87_05310 | -
rxn32740_c: Malonyl-CoA Decarboxylase | H+ + Malonyl-CoA → CO2 + Acetyl-CoA | cytosol | 4.1.1.9 | sme:SMa0151 | -
rxn32155_c: Propanoyl-Coa:(Acceptor) 2,3-Oxidoreductase | Acrylyl-CoA + FADH2 → FAD + Propionyl-CoA | cytosol | 1.3.99.3 | psyt:DSAG12_01122 | -

Genes: fus:HMPREF0409_00729, sme:SMa0151, fhw:RN87_05310, psyt:DSAG12_01122